AGORA2 Escherichia coli H30: Plant polysaccharide degradation
Organism: Escherichia coli H30
6 reactions and 5 genes.

- Apigenin 7-O-beta-D-glucoside + UDP-apiose <=> Apigenin 7-O-[beta-D-apiosyl-(1->2)-beta-D-glucoside] + H+ + UDP in the cytosol. UDP-apiose:apigenin 7-O-beta-D-glucoside 2-O-beta-D-apiofuranosyltransferase, encoded by ECH30_RS0110055.
- L-arabinose + ATP <=> ADP + beta-L-Arabinose 1-phosphate in the cytosol. ATP:L-arabinose 1-phosphotransferase, encoded by WP_000144081.1 or ECH30_RS0114925.
- H2O + Melibiose => D-Galactose + D-glucose in the cytosol. a-galactosidase (melibiose) (EC 3.2.1.22), encoded by ECH30_RS0113660.
- H2O + Stachyose <=> D-Galactose + Raffinose in the cytosol. a-galactosidase (stachyose) (EC 3.2.1.22), encoded by ECH30_RS0113660.
- H2O + Raffinose => D-Galactose + Sucrose in the cytosol. Raffinose galactohydrolase (EC 3.2.1.22), encoded by ECH30_RS0113660.
- Benzaldehyde cyanohydrin + Vicianose <=> H2O + (R)-Vicianin in the cytosol. Vicianin hydrolase, encoded by ECH30_RS0116065.

Genes: ECH30_RS0110055, WP_000144081.1, ECH30_RS0114925, ECH30_RS0113660, ECH30_RS0116065